Pathway: beta-Lactam resistance - Chlamydia psittaci M56
KEGG pathway cpsm01501
Organism: Chlamydia psittaci M56 (Prokaryotes > Bacteria > Chlamydiota > Chlamydia)
Genes are placed on KEGG's reference pathway by orthology. The organism may not use every step.
Class: Human Diseases > Drug resistance: antimicrobial

[Interactions and regulation (reference wiring, genes placed by orthology)]
  Key: -> activation, -| inhibition, => induced expression, =| repressed expression, --- binding, -+- dissociation, ..> indirect effect, -/- lost interaction, ... state change.
  beta-Lactam antibiotics -| B602_0404 [ftsI]
  beta-Lactam antibiotics -> B602_0587 [oppA] group (B602_0587 [oppA], B602_0648 [oppB], B602_0649 [oppC], B602_0651 [oppD], B602_0650 [oppF]) (indirect effect)

[Genes]
  B602_0587: bacterial extracellular solute-binding s, 5 Middle family protein [K15580]
  B602_0648: binding--dependent transport system inner membrane component family protein [K15581]
  B602_0649: binding--dependent transport system inner membrane component family protein [K15582]
  B602_0651: ABC transporter family protein [K15583]
  B602_0650: ABC transporter family protein [K10823]
  B602_0404: penicillin binding transpeptidase domain protein [K03587; EC 3.4.16.4]
